One subsystem of Bacillus subtilis subsp. subtilis str. 168 SEED model (ModelSEED/ProjectNotebooks), a genome-scale metabolic model of Bacillus subtilis subsp. subtilis str. 168: 6 reactions and 7 genes.

1. 2-Phospho-D-glycerate hydro-lyase, EC 4.2.1.11
   2-Phospho-D-glycerate <=> H2O + Phosphoenolpyruvate  (cytosol)
   Genes: peg.3396

2. D-Fructose-1,6-bisphosphate 1-phosphohydrolase, EC 3.1.3.11
   H2O + D-fructose-1,6-bisphosphate => Phosphate + H+ + D-fructose-6-phosphate  (cytosol)
   Genes: (peg.3716) or (peg.4025)

3. 2-Phospho-D-glycerate 2,3-phosphomutase, EC 5.4.2.1
   2-Phospho-D-glycerate <=> 3-Phosphoglycerate  (cytosol)
   Genes: peg.3397

4. ATP:3-phospho-D-glycerate 1-phosphotransferase, EC 2.7.2.3
   ATP + H+ + 3-Phosphoglycerate <=> ADP + 1,3-Bisphospho-D-glycerate  (cytosol)
   Genes: peg.3399

5. D-Glyceraldehyde-3-phosphate:NAD+ oxidoreductase(phosphorylating), EC 1.2.1.12
   NAD + Phosphate + Glyceraldehyde3-phosphate <=> NADH + 1,3-Bisphospho-D-glycerate  (cytosol)
   Genes: peg.3400

6. D-Glyceraldehyde-3-phosphate:NADP+ oxidoreductase(phosphorylating), EC 1.2.1.12
   NADPH + 1,3-Bisphospho-D-glycerate => NADP + Phosphate + Glyceraldehyde3-phosphate  (cytosol)
   Genes: peg.2905

Genes: peg.3400, peg.3396, peg.3716, peg.4025, peg.3397, peg.2905, peg.3399

Subsystem: Glycolysis and Gluconeogenesis